AGORA2 Streptococcus mutans TCI 242: N-glycan degradation
Organism: Streptococcus mutans TCI 242
4 reactions and 2 genes.

reaction | equation | compartment | EC | gene rule | PMID
ANANBGANANT: CMP-N-acetylneuraminate:alpha-N-acetylneuraminyl-2,3-beta-D-galactoside alpha-2,8-N-acetylneuraminyltransferase | CMP-N-acetyl-beta-neuraminate(2-) + alpha-N-acetylneuraminosyl-(2->3)-beta-D-galactosyl-(1->4)-beta-D-glucosylceramide(1-) <=> CMP + GD3 + H+ | cytosol | - | KAM_RS0102580 | -
ANANGAANT: CMP-N-acetylneuraminate:alpha-N-acetylneuraminyl-2,3-beta-D-galactoside alpha-2,8-N-acetylneuraminyltransferase | alpha-N-Acetylneuraminyl-2,3-beta-D-galactosyl-R + CMP-N-acetyl-beta-neuraminate(2-) <=> alpha-N-Acetylneuraminyl-2,8-alpha-N-acetylneuraminyl-2,3-beta-D- galactosyl-R + CMP + H+ | cytosol | - | KAM_RS0102580 | -
ANH: Acylneuraminyl hydrolase | N-acetylneuraminate + GT1b <=> GQ1 + H2O | cytosol | - | KAM_RS0104355 | -
ANMNLH: Acylneuraminyl hydrolase | N-acetylneuraminate + D-galactosyl-N-acylsphingosine + H+ <=> N-Acetylneuraminyl-Galactosylceramide + H2O | cytosol | - | KAM_RS0104355 | -